Metabolic pathways - Rodentibacter abscessus (part 1 of 5)
KEGG pathway rabs01100
Organism: Rodentibacter abscessus (Prokaryotes > Bacteria > other Gammaproteobacteria > Rodentibacter)
Derived from the reference map by orthology, which does not show that the pathway is active here.
Only part of this genome's gene assignments is listed here.
Class: Pathway map

[Tetrahydrofolate biosynthesis, GTP => THF (module M00126, complete in this genome)]
(1) GTP <=> Formamidopyrimidine nucleoside triphosphate. GTP + H2O <=> Formamidopyrimidine nucleoside triphosphate (R00428, EC 3.5.4.16). Catalysed by GTP cyclohydrolase IA: folE (THUN1654_04570).
(2) Formamidopyrimidine nucleoside triphosphate <=> 2,5-Diaminopyrimidine nucleoside triphosphate. Formamidopyrimidine nucleoside triphosphate + H2O <=> 2,5-Diaminopyrimidine nucleoside triphosphate + Formate (R05046, EC 3.5.4.16). Catalysed by GTP cyclohydrolase IA: folE.
(3) 2,5-Diaminopyrimidine nucleoside triphosphate <=> 2,5-Diamino-6-(5'-triphosphoryl-3',4'-trihydroxy-2'-oxopentyl)-amino-4-oxopyrimidine (R05048, EC 3.5.4.16). Catalysed by GTP cyclohydrolase IA: folE.
(4) 2,5-Diamino-6-(5'-triphosphoryl-3',4'-trihydroxy-2'-oxopentyl)-amino-4-oxopyrimidine <=> 7,8-Dihydroneopterin 3'-triphosphate. 7,8-Dihydroneopterin 3'-triphosphate + H2O <=> 2,5-Diamino-6-(5'-triphosphoryl-3',4'-trihydroxy-2'-oxopentyl)-amino-4-oxopyrimidine (R04639, EC 3.5.4.16). Catalysed by GTP cyclohydrolase IA: folE.
(5) 7,8-Dihydroneopterin 3'-triphosphate <=> Dihydroneopterin phosphate. 7,8-Dihydroneopterin 3'-triphosphate + H2O <=> Dihydroneopterin phosphate + Diphosphate (R04638, EC 3.6.1.67). Catalysed by dihydroneopterin triphosphate diphosphatase: nudB (THUN1654_01140).
(6) Dihydroneopterin phosphate <=> 7,8-Dihydroneopterin. Reaction R04621.
- Alternative to steps 5-6: 7,8-Dihydroneopterin 3'-triphosphate <=> 7,8-Dihydroneopterin. 7,8-Dihydroneopterin 3'-triphosphate + 3 H2O <=> 7,8-Dihydroneopterin + 3 Orthophosphate (R04620, EC 3.1.3.1). Catalysed by alkaline phosphatase: phoA (THUN1654_13220).
(7) 7,8-Dihydroneopterin <=> 6-(Hydroxymethyl)-7,8-dihydropterin. 7,8-Dihydroneopterin <=> Glycolaldehyde + 6-(Hydroxymethyl)-7,8-dihydropterin (R03504, EC 4.1.2.25). Catalysed by 7,8-dihydroneopterin aldolase/epimerase/oxygenase: folB (THUN1654_11780).
(8) 6-(Hydroxymethyl)-7,8-dihydropterin <=> 6-Hydroxymethyl-7,8-dihydropterin diphosphate. ATP + 6-(Hydroxymethyl)-7,8-dihydropterin <=> AMP + 6-Hydroxymethyl-7,8-dihydropterin diphosphate (R03503, EC 2.7.6.3). Catalysed by 2-amino-4-hydroxy-6-hydroxymethyldihydropteridine diphosphokinase: folK (THUN1654_03810).
(9) From the product of step 7: 6-(Hydroxymethyl)-7,8-dihydropterin <=> Dihydropteroate. 6-(Hydroxymethyl)-7,8-dihydropterin + 4-Aminobenzoate <=> Dihydropteroate + H2O (R03066, EC 2.5.1.15). Catalysed by dihydropteroate synthase: folP (THUN1654_07440).
(10) From the product of step 8: 6-Hydroxymethyl-7,8-dihydropterin diphosphate <=> Dihydropteroate. 6-Hydroxymethyl-7,8-dihydropterin diphosphate + 4-Aminobenzoate <=> Diphosphate + Dihydropteroate (R03067, EC 2.5.1.15). Catalysed by dihydropteroate synthase: folP.
(11) Dihydropteroate <=> Dihydrofolate. ATP + Dihydropteroate + L-Glutamate <=> ADP + Orthophosphate + Dihydrofolate (R02237, EC 6.3.2.12, 6.3.2.17). Catalysed by dihydrofolate synthase / folylpolyglutamate synthase: folC (THUN1654_05840).
(12) Dihydrofolate <=> Tetrahydrofolate. Tetrahydrofolate + NAD+ <=> Dihydrofolate + NADH + H+ (R00936, EC 1.5.1.3). Catalysed by dihydrofolate reductase: folA (THUN1654_13130). Alternatively: Tetrahydrofolate + NADP+ <=> Dihydrofolate + NADPH + H+ (R00939, EC 1.5.1.3). Catalysed by dihydrofolate reductase: folA.

[Pentose phosphate pathway (Pentose phosphate cycle) (module M00004, complete in this genome)]
(1) beta-D-Glucose 6-phosphate <=> D-Glucono-1,5-lactone 6-phosphate. beta-D-Glucose 6-phosphate + NADP+ <=> D-Glucono-1,5-lactone 6-phosphate + NADPH + H+ (R02736, EC 1.1.1.363, 1.1.1.49). Catalysed by glucose-6-phosphate 1-dehydrogenase: zwf (THUN1654_13860). Alternatively: beta-D-Glucose 6-phosphate + NAD+ <=> D-Glucono-1,5-lactone 6-phosphate + NADH + H+ (R10907, EC 1.1.1.363). Catalysed by glucose-6-phosphate 1-dehydrogenase: zwf.
(2) D-Glucono-1,5-lactone 6-phosphate <=> 6-Phospho-D-gluconate. D-Glucono-1,5-lactone 6-phosphate + H2O <=> 6-Phospho-D-gluconate (R02035, EC 3.1.1.31). Catalysed by 6-phosphogluconolactonase: pgl (THUN1654_13840).
(3) 6-Phospho-D-gluconate <=> D-Ribulose 5-phosphate. 6-Phospho-D-gluconate + NADP+ <=> D-Ribulose 5-phosphate + CO2 + NADPH + H+ (R01528, EC 1.1.1.44). Catalysed by 6-phosphogluconate dehydrogenase: gnd (THUN1654_13790). Alternatively: 6-Phospho-D-gluconate + NAD+ <=> D-Ribulose 5-phosphate + CO2 + NADH + H+ (R10221, EC 1.1.1.343). Catalysed by 6-phosphogluconate dehydrogenase: gnd.
(4) D-Ribulose 5-phosphate <=> D-Xylulose 5-phosphate (R01529, EC 5.1.3.1). Catalysed by ribulose-phosphate 3-epimerase: rpe (THUN1654_13760).
(5) From the product of step 3: D-Ribulose 5-phosphate <=> D-Ribose 5-phosphate. D-Ribose 5-phosphate <=> D-Ribulose 5-phosphate (R01056, EC 5.3.1.6). Catalysed by ribose 5-phosphate isomerase A: rpiA (THUN1654_13710).
(6) D-Ribose 5-phosphate + D-Xylulose 5-phosphate <=> Sedoheptulose 7-phosphate + D-Glyceraldehyde 3-phosphate. Sedoheptulose 7-phosphate + D-Glyceraldehyde 3-phosphate <=> D-Ribose 5-phosphate + D-Xylulose 5-phosphate (R01641, EC 2.2.1.1). Catalysed by transketolase: tkt (THUN1654_11500).
(7) Sedoheptulose 7-phosphate + D-Glyceraldehyde 3-phosphate <=> D-Erythrose 4-phosphate + D-Fructose 6-phosphate (R08575, EC 2.2.1.2). Catalysed by transaldolase: tal (THUN1654_14510).
(8) D-Erythrose 4-phosphate + D-Xylulose 5-phosphate <=> D-Fructose 6-phosphate + D-Glyceraldehyde 3-phosphate. D-Fructose 6-phosphate + D-Glyceraldehyde 3-phosphate <=> D-Erythrose 4-phosphate + D-Xylulose 5-phosphate (R01067, EC 2.2.1.1). Catalysed by transketolase: tkt.
(9) D-Fructose 6-phosphate <=> alpha-D-Glucose 6-phosphate. alpha-D-Glucose 6-phosphate <=> D-Fructose 6-phosphate (R13199, EC 5.3.1.9). Catalysed by glucose-6-phosphate isomerase: pgi (THUN1654_08090).
(10) alpha-D-Glucose 6-phosphate <=> beta-D-Glucose 6-phosphate (R02739, EC 5.3.1.9). Catalysed by glucose-6-phosphate isomerase: pgi.

[Valine/isoleucine biosynthesis, pyruvate => valine / 2-oxobutanoate => isoleucine (module M00019, complete in this genome)]
(1) Pyruvate <=> (S)-2-Acetolactate. (S)-2-Acetolactate + CO2 <=> 2 Pyruvate (R00226, EC 2.2.1.6). Catalysed by acetolactate synthase I/III small subunit: ilvN (THUN1654_04800).
(2) (S)-2-Acetolactate <=> 3-Hydroxy-3-methyl-2-oxobutanoic acid (R05071, EC 1.1.1.86). Catalysed by ketol-acid reductoisomerase: ilvC (THUN1654_14820).
(3) 3-Hydroxy-3-methyl-2-oxobutanoic acid => (R)-2,3-Dihydroxy-3-methylbutanoate. (R)-2,3-Dihydroxy-3-methylbutanoate + NADP+ <=> 3-Hydroxy-3-methyl-2-oxobutanoic acid + NADPH + H+ (R04440, EC 1.1.1.86). Catalysed by ketol-acid reductoisomerase: ilvC.
- Alternative to steps 2-3: (S)-2-Acetolactate => (R)-2,3-Dihydroxy-3-methylbutanoate. (R)-2,3-Dihydroxy-3-methylbutanoate + NADP+ <=> (S)-2-Acetolactate + NADPH + H+ (R04439, EC 1.1.1.86). Catalysed by ketol-acid reductoisomerase: ilvC.
(4) (R)-2,3-Dihydroxy-3-methylbutanoate <=> 3-Methyl-2-oxobutanoic acid. (R)-2,3-Dihydroxy-3-methylbutanoate <=> 3-Methyl-2-oxobutanoic acid + H2O (R04441, EC 4.2.1.9). Catalysed by dihydroxy-acid dehydratase: ilvD (THUN1654_14920).
(5) 3-Methyl-2-oxobutanoic acid <=> L-Valine. L-Valine + 2-Oxoglutarate <=> 3-Methyl-2-oxobutanoic acid + L-Glutamate (R01214, EC 2.6.1.42). Catalysed by branched-chain amino acid aminotransferase: ilvE (THUN1654_09030).
(6) New starting compound: 2-Oxobutanoate <=> (S)-2-Aceto-2-hydroxybutanoate. Pyruvate + 2-Oxobutanoate <=> (S)-2-Aceto-2-hydroxybutanoate + CO2 (R08648, EC 2.2.1.6). Catalysed by acetolactate synthase I/III small subunit: ilvN.
(7) (S)-2-Aceto-2-hydroxybutanoate <=> (R)-3-Hydroxy-3-methyl-2-oxopentanoate (R05069, EC 1.1.1.86). Catalysed by ketol-acid reductoisomerase: ilvC.
(8) (R)-3-Hydroxy-3-methyl-2-oxopentanoate => (R)-2,3-Dihydroxy-3-methylpentanoate. (R)-2,3-Dihydroxy-3-methylpentanoate + NADP+ <=> (R)-3-Hydroxy-3-methyl-2-oxopentanoate + NADPH + H+ (R05068, EC 1.1.1.86). Catalysed by ketol-acid reductoisomerase: ilvC.
(9) (R)-2,3-Dihydroxy-3-methylpentanoate <=> (S)-3-Methyl-2-oxopentanoic acid. (R)-2,3-Dihydroxy-3-methylpentanoate <=> (S)-3-Methyl-2-oxopentanoic acid + H2O (R05070, EC 4.2.1.9). Catalysed by dihydroxy-acid dehydratase: ilvD.
(10) (S)-3-Methyl-2-oxopentanoic acid <=> L-Isoleucine. L-Isoleucine + 2-Oxoglutarate <=> (S)-3-Methyl-2-oxopentanoic acid + L-Glutamate (R02199, EC 2.6.1.42). Catalysed by branched-chain amino acid aminotransferase: ilvE.

[Histidine biosynthesis, PRPP => histidine (module M00026, complete in this genome)]
(1) 5-Phospho-alpha-D-ribose 1-diphosphate <=> 1-(5-Phospho-D-ribosyl)-ATP. 1-(5-Phospho-D-ribosyl)-ATP + Diphosphate <=> ATP + 5-Phospho-alpha-D-ribose 1-diphosphate (R01071, EC 2.4.2.17). Catalysed by ATP phosphoribosyltransferase: hisG (THUN1654_04280).
(2) 1-(5-Phospho-D-ribosyl)-ATP <=> Phosphoribosyl-AMP. 1-(5-Phospho-D-ribosyl)-ATP + H2O <=> Phosphoribosyl-AMP + Diphosphate (R04035, EC 3.6.1.31). Catalysed by phosphoribosyl-AMP cyclohydrolase / phosphoribosyl-ATP pyrophosphohydrolase: hisIE (THUN1654_04410).
(3) Phosphoribosyl-AMP <=> 5-(5-Phospho-D-ribosylaminoformimino)-1-(5-phosphoribosyl)-imidazole-4-carboxamide. Phosphoribosyl-AMP + H2O <=> 5-(5-Phospho-D-ribosylaminoformimino)-1-(5-phosphoribosyl)-imidazole-4-carboxamide (R04037, EC 3.5.4.19). Catalysed by phosphoribosyl-AMP cyclohydrolase / phosphoribosyl-ATP pyrophosphohydrolase: hisIE.
(4) 5-(5-Phospho-D-ribosylaminoformimino)-1-(5-phosphoribosyl)-imidazole-4-carboxamide <=> N-(5'-Phospho-D-1'-ribulosylformimino)-5-amino-1-(5''-phospho-D-ribosyl)-4-imidazolecarboxamide (R04640, EC 5.3.1.16). Catalysed by phosphoribosylformimino-5-aminoimidazole carboxamide ribotide isomerase: hisA (THUN1654_04380).
(5) N-(5'-Phospho-D-1'-ribulosylformimino)-5-amino-1-(5''-phospho-D-ribosyl)-4-imidazolecarboxamide <=> D-erythro-1-(Imidazol-4-yl)glycerol 3-phosphate. N-(5'-Phospho-D-1'-ribulosylformimino)-5-amino-1-(5''-phospho-D-ribosyl)-4-imidazolecarboxamide + L-Glutamine <=> D-erythro-1-(Imidazol-4-yl)glycerol 3-phosphate + 1-(5'-Phosphoribosyl)-5-amino-4-imidazolecarboxamide + L-Glutamate (R04558, EC 4.3.2.10). Catalysed by imidazole glycerol-phosphate synthase subunit HisF: hisF (THUN1654_04390); imidazole glycerol-phosphate synthase subunit HisH: hisH (THUN1654_04350).
(6) D-erythro-1-(Imidazol-4-yl)glycerol 3-phosphate <=> 3-(Imidazol-4-yl)-2-oxopropyl phosphate. D-erythro-1-(Imidazol-4-yl)glycerol 3-phosphate <=> 3-(Imidazol-4-yl)-2-oxopropyl phosphate + H2O (R03457, EC 4.2.1.19). Catalysed by imidazoleglycerol-phosphate dehydratase / histidinol-phosphatase: hisB (THUN1654_04330).
(7) 3-(Imidazol-4-yl)-2-oxopropyl phosphate <=> L-Histidinol phosphate. L-Histidinol phosphate + 2-Oxoglutarate <=> 3-(Imidazol-4-yl)-2-oxopropyl phosphate + L-Glutamate (R03243, EC 2.6.1.9). Catalysed by histidinol-phosphate aminotransferase: hisC_1 (THUN1654_04310), hisC_2 (THUN1654_08370).
(8) L-Histidinol phosphate <=> L-Histidinol. L-Histidinol phosphate + H2O <=> L-Histidinol + Orthophosphate (R03013, EC 3.1.3.15). Catalysed by imidazoleglycerol-phosphate dehydratase / histidinol-phosphatase: hisB.
(9) L-Histidinol <=> L-Histidinal. L-Histidinol + NAD+ <=> L-Histidinal + NADH + H+ (R03012, EC 1.1.1.23). Catalysed by histidinol dehydrogenase: hisD (THUN1654_04300).
(10) L-Histidinal <=> L-Histidine. L-Histidinal + H2O + NAD+ <=> L-Histidine + NADH + H+ (R01163, EC 1.1.1.23). Catalysed by histidinol dehydrogenase: hisD.

[De novo purine biosynthesis, PRPP + glutamine => IMP (module M00048, complete in this genome)]
(1) 5-Phospho-alpha-D-ribose 1-diphosphate + L-Glutamine <=> 5-Phosphoribosylamine. 5-Phosphoribosylamine + Diphosphate + L-Glutamate <=> L-Glutamine + 5-Phospho-alpha-D-ribose 1-diphosphate + H2O (R01072, EC 2.4.2.14). Catalysed by amidophosphoribosyltransferase: purF (THUN1654_09060).
(2) 5-Phosphoribosylamine <=> 5'-Phosphoribosylglycinamide. ATP + 5-Phosphoribosylamine + Glycine <=> ADP + Orthophosphate + 5'-Phosphoribosylglycinamide (R04144, EC 6.3.4.13). Catalysed by phosphoribosylamine---glycine ligase: purD (THUN1654_17430).
(3) 5'-Phosphoribosylglycinamide <=> 5'-Phosphoribosyl-N-formylglycinamide. 10-Formyltetrahydrofolate + 5'-Phosphoribosylglycinamide <=> Tetrahydrofolate + 5'-Phosphoribosyl-N-formylglycinamide (R04325, EC 2.1.2.2). Catalysed by phosphoribosylglycinamide formyltransferase 1: purN (THUN1654_00430).
(4) 5'-Phosphoribosyl-N-formylglycinamide <=> 2-(Formamido)-N1-(5'-phosphoribosyl)acetamidine. ATP + 5'-Phosphoribosyl-N-formylglycinamide + L-Glutamine + H2O <=> ADP + Orthophosphate + 2-(Formamido)-N1-(5'-phosphoribosyl)acetamidine + L-Glutamate (R04463, EC 6.3.5.3). Catalysed by phosphoribosylformylglycinamidine synthase: purL (THUN1654_13480).
(5) 2-(Formamido)-N1-(5'-phosphoribosyl)acetamidine <=> Aminoimidazole ribotide. ATP + 2-(Formamido)-N1-(5'-phosphoribosyl)acetamidine <=> ADP + Orthophosphate + Aminoimidazole ribotide (R04208, EC 6.3.3.1). Catalysed by phosphoribosylformylglycinamidine cyclo-ligase: purM (THUN1654_00440).
(6) Aminoimidazole ribotide <=> 5-Carboxyamino-1-(5-phospho-D-ribosyl)imidazole. ATP + Aminoimidazole ribotide + HCO3- <=> ADP + Orthophosphate + 5-Carboxyamino-1-(5-phospho-D-ribosyl)imidazole (R07404, EC 6.3.4.18). Catalysed by 5-(carboxyamino)imidazole ribonucleotide synthase: purK (THUN1654_05720).
(7) 5-Carboxyamino-1-(5-phospho-D-ribosyl)imidazole <=> 1-(5-Phospho-D-ribosyl)-5-amino-4-imidazolecarboxylate (R07405, EC 5.4.99.18). Catalysed by 5-(carboxyamino)imidazole ribonucleotide mutase: purE (THUN1654_05730).
(8) 1-(5-Phospho-D-ribosyl)-5-amino-4-imidazolecarboxylate <=> 1-(5'-Phosphoribosyl)-5-amino-4-(N-succinocarboxamide)-imidazole. Reaction R04591.
(9) 1-(5'-Phosphoribosyl)-5-amino-4-(N-succinocarboxamide)-imidazole <=> 1-(5'-Phosphoribosyl)-5-amino-4-imidazolecarboxamide. 1-(5'-Phosphoribosyl)-5-amino-4-(N-succinocarboxamide)-imidazole <=> Fumarate + 1-(5'-Phosphoribosyl)-5-amino-4-imidazolecarboxamide (R04559, EC 4.3.2.2). Catalysed by adenylosuccinate lyase: purB (THUN1654_11050).
(10) 1-(5'-Phosphoribosyl)-5-amino-4-imidazolecarboxamide <=> 1-(5'-Phosphoribosyl)-5-formamido-4-imidazolecarboxamide. 10-Formyltetrahydrofolate + 1-(5'-Phosphoribosyl)-5-amino-4-imidazolecarboxamide <=> Tetrahydrofolate + 1-(5'-Phosphoribosyl)-5-formamido-4-imidazolecarboxamide (R04560, EC 2.1.2.3). Catalysed by phosphoribosylaminoimidazolecarboxamide formyltransferase / IMP cyclohydrolase: purH (THUN1654_17410).
(11) 1-(5'-Phosphoribosyl)-5-formamido-4-imidazolecarboxamide <=> IMP. IMP + H2O <=> 1-(5'-Phosphoribosyl)-5-formamido-4-imidazolecarboxamide (R01127, EC 3.5.4.10). Catalysed by phosphoribosylaminoimidazolecarboxamide formyltransferase / IMP cyclohydrolase: purH.

[KDO2-lipid A biosynthesis, Raetz pathway, LpxL-LpxM type (module M00060, complete in this genome)]
(1) UDP-N-acetyl-alpha-D-glucosamine <=> UDP-3-O-(3-hydroxytetradecanoyl)-N-acetylglucosamine. (3R)-3-Hydroxytetradecanoyl-[acyl-carrier protein] + UDP-N-acetyl-alpha-D-glucosamine <=> Acyl-carrier protein + UDP-3-O-(3-hydroxytetradecanoyl)-N-acetylglucosamine (R04567, EC 2.3.1.129). Catalysed by UDP-N-acetylglucosamine acyltransferase: lpxA (THUN1654_18260).
(2) UDP-3-O-(3-hydroxytetradecanoyl)-N-acetylglucosamine <=> UDP-3-O-(3-hydroxytetradecanoyl)-D-glucosamine. UDP-3-O-(3-hydroxytetradecanoyl)-N-acetylglucosamine + H2O <=> UDP-3-O-(3-hydroxytetradecanoyl)-D-glucosamine + Acetate (R04587, EC 3.5.1.108). Catalysed by UDP-3-O-[3-hydroxymyristoyl] N-acetylglucosamine deacetylase: lpxC (THUN1654_09230).
(3) UDP-3-O-(3-hydroxytetradecanoyl)-D-glucosamine <=> UDP-2,3-bis(3-hydroxytetradecanoyl)glucosamine. UDP-3-O-(3-hydroxytetradecanoyl)-D-glucosamine + (3R)-3-Hydroxytetradecanoyl-[acyl-carrier protein] <=> UDP-2,3-bis(3-hydroxytetradecanoyl)glucosamine + Acyl-carrier protein (R04550, EC 2.3.1.191). Catalysed by UDP-3-O-[3-hydroxymyristoyl] glucosamine N-acyltransferase: lpxD (THUN1654_18240).
(4) UDP-2,3-bis(3-hydroxytetradecanoyl)glucosamine <=> Lipid X. UDP-2,3-bis(3-hydroxytetradecanoyl)glucosamine + H2O <=> UMP + Lipid X (R04549, EC 3.6.1.54). Catalysed by UDP-2,3-diacylglucosamine hydrolase: lpxH (THUN1654_13470).
(5) UDP-2,3-bis(3-hydroxytetradecanoyl)glucosamine + Lipid X <=> Lipid A disaccharide. UDP-2,3-bis(3-hydroxytetradecanoyl)glucosamine + Lipid X <=> UDP + Lipid A disaccharide (R04606, EC 2.4.1.182). Catalysed by lipid-A-disaccharide synthase: lpxB (THUN1654_18270).
(6) Lipid A disaccharide <=> 2,3,2'3'-Tetrakis(3-hydroxytetradecanoyl)-D-glucosaminyl-1,6-beta-D-glucosamine 1,4'-bisphosphate. ATP + Lipid A disaccharide <=> ADP + 2,3,2'3'-Tetrakis(3-hydroxytetradecanoyl)-D-glucosaminyl-1,6-beta-D-glucosamine 1,4'-bisphosphate (R04657, EC 2.7.1.130). Catalysed by tetraacyldisaccharide 4'-kinase: lpxK (THUN1654_03860).
(7) 2,3,2'3'-Tetrakis(3-hydroxytetradecanoyl)-D-glucosaminyl-1,6-beta-D-glucosamine 1,4'-bisphosphate <=> 3-Deoxy-D-manno-octulosonyl-lipid IV(A). 2,3,2'3'-Tetrakis(3-hydroxytetradecanoyl)-D-glucosaminyl-1,6-beta-D-glucosamine 1,4'-bisphosphate + CMP-3-deoxy-D-manno-octulosonate <=> 3-Deoxy-D-manno-octulosonyl-lipid IV(A) + CMP (R04658, EC 2.4.99.12). Catalysed by 3-deoxy-D-manno-octulosonic-acid transferase: waaA (THUN1654_18910).
(8) 3-Deoxy-D-manno-octulosonyl-lipid IV(A) <=> KDO2-lipid IVA. 3-Deoxy-D-manno-octulosonyl-lipid IV(A) + CMP-3-deoxy-D-manno-octulosonate <=> KDO2-lipid IVA + CMP (R05074, EC 2.4.99.13). Catalysed by 3-deoxy-D-manno-octulosonic-acid transferase: waaA.
(9) KDO2-lipid IVA <=> Lauroyl-KDO2-lipid IV(A). Dodecanoyl-[acyl-carrier protein] + KDO2-lipid IVA <=> Lauroyl-KDO2-lipid IV(A) + Acyl-carrier protein (R05146, EC 2.3.1.241). Catalysed by Kdo2-lipid IVA lauroyltransferase/acyltransferase: htrB (THUN1654_04710).
(10) Lauroyl-KDO2-lipid IV(A) <=> KDO2-lipid A. Tetradecanoyl-[acp] + Lauroyl-KDO2-lipid IV(A) <=> KDO2-lipid A + Acyl-carrier protein (R05075, EC 2.3.1.243). Catalysed by lauroyl-Kdo2-lipid IVA myristoyltransferase: lpxM (THUN1654_00220).

[Heme biosynthesis, plants and bacteria, glutamate => heme (module M00121, complete in this genome)]
(1) L-Glutamate <=> L-Glutamyl-tRNA(Glu). tRNA(Glu) + L-Glutamate + ATP <=> L-Glutamyl-tRNA(Glu) + Diphosphate + AMP (R05578, EC 6.1.1.17). Catalysed by glutamyl-tRNA synthetase: gltX (THUN1654_17290).
(2) L-Glutamyl-tRNA(Glu) <=> (S)-4-Amino-5-oxopentanoate. L-Glutamyl-tRNA(Glu) + NADPH + H+ <=> (S)-4-Amino-5-oxopentanoate + tRNA(Glu) + NADP+ (R04109, EC 1.2.1.70). Catalysed by glutamyl-tRNA reductase: hemA (THUN1654_01680).
(3) (S)-4-Amino-5-oxopentanoate <=> 5-Aminolevulinate. 5-Aminolevulinate <=> (S)-4-Amino-5-oxopentanoate (R02272, EC 5.4.3.8). Catalysed by glutamate-1-semialdehyde 2,1-aminomutase: hemL (THUN1654_10120).
(4) 5-Aminolevulinate <=> Porphobilinogen. 2 5-Aminolevulinate <=> Porphobilinogen + 2 H2O (R00036, EC 4.2.1.24). Catalysed by porphobilinogen synthase: hemB (THUN1654_18570).
(5) Porphobilinogen <=> Hydroxymethylbilane. 4 Porphobilinogen + H2O <=> Hydroxymethylbilane + 4 Ammonia (R00084, EC 2.5.1.61). Catalysed by hydroxymethylbilane synthase: hemC (THUN1654_16590).
(6) Hydroxymethylbilane <=> Uroporphyrinogen III. Hydroxymethylbilane <=> Uroporphyrinogen III + H2O (R03165, EC 4.2.1.75). Catalysed by uroporphyrinogen-III synthase: hemD (THUN1654_16600).
(7) Uroporphyrinogen III <=> Coproporphyrinogen III. Uroporphyrinogen III <=> Coproporphyrinogen III + 4 CO2 (R03197, EC 4.1.1.37). Catalysed by uroporphyrinogen decarboxylase: hemE (THUN1654_10030).
(8) Coproporphyrinogen III <=> Protoporphyrinogen IX. Coproporphyrinogen III + 2 S-Adenosyl-L-methionine <=> Protoporphyrinogen IX + 2 CO2 + 2 L-Methionine + 2 5'-Deoxyadenosine (R06895, EC 1.3.98.3). Catalysed by oxygen-independent coproporphyrinogen III oxidase: hemN (THUN1654_17050).
(9) Protoporphyrinogen IX <=> Protoporphyrin. Protoporphyrinogen IX + 3 Quinone <=> Protoporphyrin + 3 Hydroquinone (R09489, EC 1.3.5.3). Catalysed by menaquinone-dependent protoporphyrinogen oxidase: hemG (THUN1654_17020).
(10) Protoporphyrin <=> Heme. Protoporphyrin + Fe2+ <=> Heme + 2 H+ (R00310, EC 4.98.1.1). Catalysed by protoporphyrin/coproporphyrin ferrochelatase: hemH (THUN1654_03180).

[Deoxyribonucleotide biosynthesis, ADP/GDP/CDP/UDP => dATP/dGTP/dCTP/dUTP (module M00053, complete in this genome)]
(1) ADP <=> dADP. dADP + Thioredoxin disulfide + H2O <=> Thioredoxin + ADP (R02017, EC 1.17.4.1). Catalysed by ribonucleoside-diphosphate reductase alpha chain: nrdA (THUN1654_08230); ribonucleoside-diphosphate reductase beta chain: nrdB (THUN1654_08240).
(2) dADP <=> dATP. ATP + dADP <=> ADP + dATP (R01137, EC 2.7.4.6). Catalysed by nucleoside-diphosphate kinase: ndk (THUN1654_10520).
(3) New starting compound: GDP <=> dGDP. dGDP + Thioredoxin disulfide + H2O <=> GDP + Thioredoxin (R02019, EC 1.17.4.1). Catalysed by ribonucleoside-diphosphate reductase alpha chain: nrdA; ribonucleoside-diphosphate reductase beta chain: nrdB.
(4) dGDP <=> dGTP. ATP + dGDP <=> ADP + dGTP (R01857, EC 2.7.4.6). Catalysed by nucleoside-diphosphate kinase: ndk.
(5) New starting compound: CDP <=> dCDP. dCDP + Thioredoxin disulfide + H2O <=> Thioredoxin + CDP (R02024, EC 1.17.4.1). Catalysed by ribonucleoside-diphosphate reductase alpha chain: nrdA; ribonucleoside-diphosphate reductase beta chain: nrdB.
(6) dCDP <=> dCTP. ATP + dCDP <=> ADP + dCTP (R02326, EC 2.7.4.6). Catalysed by nucleoside-diphosphate kinase: ndk.
(7) New starting compound: UDP <=> dUDP. dUDP + Thioredoxin disulfide + H2O <=> Thioredoxin + UDP (R02018, EC 1.17.4.1). Catalysed by ribonucleoside-diphosphate reductase alpha chain: nrdA; ribonucleoside-diphosphate reductase beta chain: nrdB.
(8) dUDP <=> dUTP. ATP + dUDP <=> ADP + dUTP (R02331, EC 2.7.4.6). Catalysed by nucleoside-diphosphate kinase: ndk.

[Gluconeogenesis, oxaloacetate => fructose-6P (module M00003, complete in this genome)]
(1) Oxaloacetate <=> Phosphoenolpyruvate. ATP + Oxaloacetate <=> ADP + Phosphoenolpyruvate + CO2 (R00341, EC 4.1.1.49). Catalysed by phosphoenolpyruvate carboxykinase (ATP): pckA (THUN1654_19310).
(2) Phosphoenolpyruvate <=> 2-Phospho-D-glycerate. 2-Phospho-D-glycerate <=> Phosphoenolpyruvate + H2O (R00658, EC 4.2.1.11). Catalysed by enolase 1/2/3: eno (THUN1654_11060).
(3) 2-Phospho-D-glycerate <=> 3-Phospho-D-glycerate (R01518, EC 5.4.2.11). Catalysed by 2,3-bisphosphoglycerate-dependent phosphoglycerate mutase: THUN1654_19380.
(4) 3-Phospho-D-glycerate <=> 3-Phospho-D-glyceroyl phosphate. ATP + 3-Phospho-D-glycerate <=> ADP + 3-Phospho-D-glyceroyl phosphate (R01512, EC 2.7.2.3). Catalysed by phosphoglycerate kinase: pgk (THUN1654_10980).
(5) 3-Phospho-D-glyceroyl phosphate <=> D-Glyceraldehyde 3-phosphate. D-Glyceraldehyde 3-phosphate + Orthophosphate + NAD+ <=> 3-Phospho-D-glyceroyl phosphate + NADH + H+ (R01061, EC 1.2.1.12). Catalysed by glyceraldehyde 3-phosphate dehydrogenase (phosphorylating): gap (THUN1654_11850).
(6) D-Glyceraldehyde 3-phosphate <=> Glycerone phosphate (R01015, EC 5.3.1.1). Catalysed by triosephosphate isomerase (TIM): tpiA (THUN1654_13140).
(7) Glycerone phosphate + D-Glyceraldehyde 3-phosphate <=> D-Fructose 1,6-bisphosphate. D-Fructose 1,6-bisphosphate <=> Glycerone phosphate + D-Glyceraldehyde 3-phosphate (R01068, EC 4.1.2.13). Catalysed by fructose-bisphosphate aldolase, class II: fbaA (THUN1654_10970).
(8) D-Fructose 1,6-bisphosphate <=> D-Fructose 6-phosphate. D-Fructose 1,6-bisphosphate + H2O <=> D-Fructose 6-phosphate + Orthophosphate (R00762, EC 3.1.3.11). Catalysed by fructose-1,6-bisphosphatase II: glpX (THUN1654_15520); fructose-1,6-bisphosphatase I: fbp (THUN1654_03720).

[Shikimate pathway, phosphoenolpyruvate + erythrose-4P => chorismate (module M00022, complete in this genome)]
(1) Phosphoenolpyruvate + D-Erythrose 4-phosphate <=> 2-Dehydro-3-deoxy-D-arabino-heptonate 7-phosphate. Phosphoenolpyruvate + D-Erythrose 4-phosphate + H2O <=> 2-Dehydro-3-deoxy-D-arabino-heptonate 7-phosphate + Orthophosphate (R01826, EC 2.5.1.54). Catalysed by 3-deoxy-7-phosphoheptulonate synthase: aroG (THUN1654_06020).
(2) 2-Dehydro-3-deoxy-D-arabino-heptonate 7-phosphate <=> 3-Dehydroquinate. 2-Dehydro-3-deoxy-D-arabino-heptonate 7-phosphate <=> 3-Dehydroquinate + Orthophosphate (R03083, EC 4.2.3.4). Catalysed by 3-dehydroquinate synthase: aroB (THUN1654_11420).
(3) 3-Dehydroquinate <=> 3-Dehydroshikimate. 3-Dehydroquinate <=> 3-Dehydroshikimate + H2O (R03084, EC 4.2.1.10). Catalysed by 3-dehydroquinate dehydratase II: aroQ (THUN1654_10850).
(4) 3-Dehydroshikimate <=> Shikimate. Shikimate + NADP+ <=> 3-Dehydroshikimate + NADPH + H+ (R02413, EC 1.1.1.25). Catalysed by shikimate dehydrogenase: aroE (THUN1654_14750).
(5) Shikimate <=> Shikimate 3-phosphate. ATP + Shikimate <=> ADP + Shikimate 3-phosphate (R02412, EC 2.7.1.71). Catalysed by shikimate kinase: aroK (THUN1654_11430).
(6) Shikimate 3-phosphate <=> 5-O-(1-Carboxyvinyl)-3-phosphoshikimate. Phosphoenolpyruvate + Shikimate 3-phosphate <=> Orthophosphate + 5-O-(1-Carboxyvinyl)-3-phosphoshikimate (R03460, EC 2.5.1.19). Catalysed by 3-phosphoshikimate 1-carboxyvinyltransferase: aroA (THUN1654_08300).
(7) 5-O-(1-Carboxyvinyl)-3-phosphoshikimate <=> Chorismate. 5-O-(1-Carboxyvinyl)-3-phosphoshikimate <=> Chorismate + Orthophosphate (R01714, EC 4.2.3.5). Catalysed by chorismate synthase: aroC (THUN1654_00190).

[Riboflavin biosynthesis, plants and bacteria, GTP => riboflavin/FMN/FAD (module M00125, complete in this genome)]
(1) GTP <=> 2,5-Diamino-6-(5-phospho-D-ribosylamino)pyrimidin-4(3H)-one. GTP + 4 H2O <=> Formate + 2,5-Diamino-6-(5-phospho-D-ribosylamino)pyrimidin-4(3H)-one + 2 Orthophosphate (R00425, EC 3.5.4.25). Catalysed by GTP cyclohydrolase II: ribA (THUN1654_01730).
(2) 2,5-Diamino-6-(5-phospho-D-ribosylamino)pyrimidin-4(3H)-one <=> 5-Amino-6-(5'-phosphoribosylamino)uracil. 2,5-Diamino-6-(5-phospho-D-ribosylamino)pyrimidin-4(3H)-one + H2O <=> 5-Amino-6-(5'-phosphoribosylamino)uracil + Ammonia (R03459, EC 3.5.4.26). Catalysed by diaminohydroxyphosphoribosylaminopyrimidine deaminase / 5-amino-6-(5-phosphoribosylamino)uracil reductase: ribD (THUN1654_04050).
(3) 5-Amino-6-(5'-phosphoribosylamino)uracil <=> 5-Amino-6-(5'-phospho-D-ribitylamino)uracil. 5-Amino-6-(5'-phospho-D-ribitylamino)uracil + NADP+ <=> 5-Amino-6-(5'-phosphoribosylamino)uracil + NADPH + H+ (R03458, EC 1.1.1.193). Catalysed by diaminohydroxyphosphoribosylaminopyrimidine deaminase / 5-amino-6-(5-phosphoribosylamino)uracil reductase: ribD.
(4) 5-Amino-6-(5'-phospho-D-ribitylamino)uracil <=> 5-Amino-6-(1-D-ribitylamino)uracil. 5-Amino-6-(5'-phospho-D-ribitylamino)uracil + H2O <=> 5-Amino-6-(1-D-ribitylamino)uracil + Orthophosphate (R07280, EC 3.1.3.104). Catalysed by FMN hydrolase / 5-amino-6-(5-phospho-D-ribitylamino)uracil phosphatase: yigB (THUN1654_11080).
(5) New starting compound: D-Ribulose 5-phosphate <=> L-3,4-Dihydroxybutan-2-one 4-phosphate. D-Ribulose 5-phosphate <=> L-3,4-Dihydroxybutan-2-one 4-phosphate + Formate (R07281, EC 4.1.99.12). Catalysed by 3,4-dihydroxy 2-butanone 4-phosphate synthase: ribB (THUN1654_19020).
(6) 5-Amino-6-(1-D-ribitylamino)uracil + L-3,4-Dihydroxybutan-2-one 4-phosphate <=> 6,7-Dimethyl-8-(D-ribityl)lumazine. 5-Amino-6-(1-D-ribitylamino)uracil + L-3,4-Dihydroxybutan-2-one 4-phosphate <=> 6,7-Dimethyl-8-(D-ribityl)lumazine + 2 H2O + Orthophosphate (R04457, EC 2.5.1.78). Catalysed by 6,7-dimethyl-8-ribityllumazine synthase: ribE_1 (THUN1654_06170).
(7) 6,7-Dimethyl-8-(D-ribityl)lumazine <=> Riboflavin. 2 6,7-Dimethyl-8-(D-ribityl)lumazine <=> Riboflavin + 5-Amino-6-(1-D-ribitylamino)uracil (R00066, EC 2.5.1.9). Catalysed by riboflavin synthase: ribE_2 (THUN1654_07660).
(8) Riboflavin <=> FMN. Reaction R00549.
(9) FMN <=> FAD. Reaction R00161.

[UDP-MurNAc biosynthesis, Fru-6P => UDP-MurNAc (module M00995, complete in this genome)]
(1) D-Fructose 6-phosphate <=> D-Glucosamine 6-phosphate. L-Glutamine + D-Fructose 6-phosphate <=> L-Glutamate + D-Glucosamine 6-phosphate (R00768, EC 2.6.1.16). Catalysed by glutamine---fructose-6-phosphate transaminase (isomerizing): glmS (THUN1654_09990).
(2) D-Glucosamine 6-phosphate <=> alpha-D-Glucosamine 1-phosphate. alpha-D-Glucosamine 1-phosphate <=> D-Glucosamine 6-phosphate (R02060, EC 5.4.2.10). Catalysed by phosphoglucosamine mutase: glmM (THUN1654_07430).
(3) alpha-D-Glucosamine 1-phosphate <=> N-Acetyl-alpha-D-glucosamine 1-phosphate. Acetyl-CoA + alpha-D-Glucosamine 1-phosphate <=> CoA + N-Acetyl-alpha-D-glucosamine 1-phosphate (R05332, EC 2.3.1.157). Catalysed by bifunctional UDP-N-acetylglucosamine pyrophosphorylase / glucosamine-1-phosphate N-acetyltransferase: glmU (THUN1654_00460).
(4) N-Acetyl-alpha-D-glucosamine 1-phosphate <=> UDP-N-acetyl-alpha-D-glucosamine. UTP + N-Acetyl-alpha-D-glucosamine 1-phosphate <=> Diphosphate + UDP-N-acetyl-alpha-D-glucosamine (R00416, EC 2.7.7.23). Catalysed by bifunctional UDP-N-acetylglucosamine pyrophosphorylase / glucosamine-1-phosphate N-acetyltransferase: glmU.
(5) UDP-N-acetyl-alpha-D-glucosamine <=> UDP-N-acetyl-3-(1-carboxyvinyl)-D-glucosamine. Phosphoenolpyruvate + UDP-N-acetyl-alpha-D-glucosamine <=> UDP-N-acetyl-3-(1-carboxyvinyl)-D-glucosamine + Orthophosphate (R00660, EC 2.5.1.7). Catalysed by UDP-N-acetylglucosamine 1-carboxyvinyltransferase: murA (THUN1654_02330).
(6) UDP-N-acetyl-3-(1-carboxyvinyl)-D-glucosamine <=> UDP-N-acetylmuramate. UDP-N-acetylmuramate + NAD+ <=> UDP-N-acetyl-3-(1-carboxyvinyl)-D-glucosamine + NADH + H+ (R03191, EC 1.3.1.98). Catalysed by UDP-N-acetylmuramate dehydrogenase: murB (THUN1654_09970). Alternatively: UDP-N-acetylmuramate + NADP+ <=> UDP-N-acetyl-3-(1-carboxyvinyl)-D-glucosamine + NADPH + H+ (R03192, EC 1.3.1.98). Catalysed by UDP-N-acetylmuramate dehydrogenase: murB.

[PreQ1 biosynthesis, GTP => 7-Aminomethyl-7-deazaguanine (module M00988, complete in this genome)]
(1) GTP <=> Formamidopyrimidine nucleoside triphosphate. Reaction R00428 (folE), as in step 1 of module M00126.
(2) Formamidopyrimidine nucleoside triphosphate <=> 2,5-Diaminopyrimidine nucleoside triphosphate. Reaction R05046 (folE), as in step 2 of module M00126.
(3) 2,5-Diaminopyrimidine nucleoside triphosphate <=> 2,5-Diamino-6-(5'-triphosphoryl-3',4'-trihydroxy-2'-oxopentyl)-amino-4-oxopyrimidine. Reaction R05048 (folE), as in step 3 of module M00126.
(4) 2,5-Diamino-6-(5'-triphosphoryl-3',4'-trihydroxy-2'-oxopentyl)-amino-4-oxopyrimidine <=> 7,8-Dihydroneopterin 3'-triphosphate. Reaction R04639 (folE), as in step 4 of module M00126.
(5) 7,8-Dihydroneopterin 3'-triphosphate <=> 6-Carboxy-5,6,7,8-tetrahydropterin. 7,8-Dihydroneopterin 3'-triphosphate + H2O <=> 6-Carboxy-5,6,7,8-tetrahydropterin + Acetaldehyde + Triphosphate (R09959, EC 4.1.2.50). Catalysed by 6-pyruvoyltetrahydropterin/6-carboxytetrahydropterin synthase: queD (THUN1654_04260).
(6) 6-Carboxy-5,6,7,8-tetrahydropterin <=> 7-Carboxy-7-carbaguanine. Reaction R10002.
(7) 7-Carboxy-7-carbaguanine <=> 7-Cyano-7-carbaguanine. 2 ATP + Ammonia + 7-Carboxy-7-carbaguanine <=> 2 AMP + 2 Diphosphate + 7-Cyano-7-carbaguanine (R09978, EC 6.3.4.20). Catalysed by 7-cyano-7-deazaguanine synthase: queC (THUN1654_04270).
(8) 7-Cyano-7-carbaguanine <=> 7-Aminomethyl-7-carbaguanine. 7-Aminomethyl-7-carbaguanine + 2 NADP+ <=> 7-Cyano-7-carbaguanine + 2 NADPH + 2 H+ (R07605, EC 1.7.1.13). Catalysed by 7-cyano-7-deazaguanine reductase: queF (THUN1654_06790).

[Threonine biosynthesis, aspartate => homoserine => threonine (module M00018, complete in this genome)]
(1) L-Aspartate <=> 4-Phospho-L-aspartate. ATP + L-Aspartate <=> ADP + 4-Phospho-L-aspartate (R00480, EC 2.7.2.4). Catalysed by aspartate kinase: lysC (THUN1654_03760); bifunctional aspartokinase / homoserine dehydrogenase 1: thrA (THUN1654_01540).
(2) 4-Phospho-L-aspartate <=> L-Aspartate 4-semialdehyde. L-Aspartate 4-semialdehyde + Orthophosphate + NADP+ <=> 4-Phospho-L-aspartate + NADPH + H+ (R02291, EC 1.2.1.11). Catalysed by aspartate-semialdehyde dehydrogenase: asd_1 (THUN1654_13510).
(3) L-Aspartate 4-semialdehyde <=> L-Homoserine. L-Homoserine + NAD+ <=> L-Aspartate 4-semialdehyde + NADH + H+ (R01773, EC 1.1.1.3). Catalysed by bifunctional aspartokinase / homoserine dehydrogenase 1: thrA. Alternatively: L-Homoserine + NADP+ <=> L-Aspartate 4-semialdehyde + NADPH + H+ (R01775, EC 1.1.1.3). Catalysed by bifunctional aspartokinase / homoserine dehydrogenase 1: thrA.
(4) L-Homoserine <=> O-Phospho-L-homoserine. ATP + L-Homoserine <=> ADP + O-Phospho-L-homoserine (R01771, EC 2.7.1.39). Catalysed by homoserine kinase: thrB (THUN1654_01550).
(5) O-Phospho-L-homoserine <=> L-Threonine. O-Phospho-L-homoserine + H2O <=> L-Threonine + Orthophosphate (R01466, EC 4.2.3.1). Catalysed by threonine synthase: thrC (THUN1654_01560).

[Thiamine biosynthesis, prokaryotes, AIR (+ DXP/tyrosine) => TMP/TPP (module M00127, complete in this genome)]
(1) Sulfur-carrier protein <=> Adenylyl-[sulfur-carrier protein]. Reaction R07459.
(2) Adenylyl-[sulfur-carrier protein] <=> Thiocarboxy-[sulfur-carrier protein]. [Enzyme]-S-sulfanylcysteine + Adenylyl-[sulfur-carrier protein] + Reduced acceptor <=> AMP + Thiocarboxy-[sulfur-carrier protein] + [Enzyme]-cysteine + Acceptor (R07461, EC 2.8.1.4). Catalysed by tRNA uracil 4-sulfurtransferase: thiI (THUN1654_06680).
(3) New starting compound: L-Tyrosine <=> Iminoglycine. Reaction R10246.
(4) 1-Deoxy-D-xylulose 5-phosphate + Iminoglycine + Thiocarboxy-[sulfur-carrier protein] <=> 2-[(2R,5Z)-2-Carboxy-4-methylthiazol-5(2H)-ylidene]ethyl phosphate. Reaction R10247.
(5) 2-[(2R,5Z)-2-Carboxy-4-methylthiazol-5(2H)-ylidene]ethyl phosphate <=> 2-(2-Carboxy-4-methylthiazol-5-yl)ethyl phosphate. Reaction R09977.
(6) New starting compound: Aminoimidazole ribotide <=> 4-Amino-2-methyl-5-(phosphooxymethyl)pyrimidine. Aminoimidazole ribotide + S-Adenosyl-L-methionine <=> 4-Amino-2-methyl-5-(phosphooxymethyl)pyrimidine + 5'-Deoxyadenosine + L-Methionine + Formate + CO (R03472, EC 4.1.99.17). Catalysed by phosphomethylpyrimidine synthase: thiC (THUN1654_15050).
(7) 4-Amino-2-methyl-5-(phosphooxymethyl)pyrimidine <=> 4-Amino-5-hydroxymethyl-2-methylpyrimidine diphosphate. ATP + 4-Amino-2-methyl-5-(phosphooxymethyl)pyrimidine <=> ADP + 4-Amino-5-hydroxymethyl-2-methylpyrimidine diphosphate (R04509, EC 2.7.4.7). Catalysed by hydroxymethylpyrimidine kinase / phosphomethylpyrimidine kinase / thiamine-phosphate diphosphorylase: thiE (THUN1654_15060).
